L-ascorbate biosynthesis I (L-galactose pathway) in Bacteroides ovatus
Subsystem of Generated by homology with MetaCyc database (JunGeng/Microbiota-D3), a genome-scale metabolic model of Bacteroides ovatus. It holds 3 reactions and 3 genes.

1. GDP-D-mannose pyrophosphorylase;mannose-1-phosphate-guanyltransferase;mannose-1-phosphate guanylyltransferase, EC 2.7.7.13
   GTP + alpha-D-mannose 1-phosphate + H+ → GDP-alpha-D-mannose + diphosphate  (system)
   Genes: Bovatus_RS13785 [WP_004296398.1] or Bovatus_RS05710 [WP_004300018.1]
   Rhea 15229; KEGG R00885

2. phosphomannomutase;phosphomannose mutase, EC 5.4.2.8
   alpha-D-mannose 1-phosphate ⇌ D-mannose-6-phosphate  (system)
   Genes: glmM [WP_004297312.1]
   Rhea 11143; KEGG R01818

3. phosphomannose isomerase;mannose-6-phosphate isomerase, EC 5.3.1.8
   D-mannose-6-phosphate ⇌ beta-D-fructofuranose 6-phosphate  (system)
   Genes: Bovatus_RS05710 [WP_004300018.1]
   Rhea 12359; KEGG R00772

Genes: Bovatus_RS13785, Bovatus_RS05710, glmM